Purine synthesis in Staphylococcus epidermidis VCU117
Subsystem of AGORA2 Staphylococcus epidermidis VCU117, a genome-scale metabolic model of Staphylococcus epidermidis VCU117, version 2.01. It holds 11 reactions and 12 genes.

1. adenylsuccinate lyase (ADSL1r), EC 4.3.2.2
   N6-(1,2-Dicarboxyethyl)-AMP ⇌ AMP + Fumarate  (cytosol)
   Genes: (WP_002440416.1 or SEVCU117_RS00280) or (WP_002440416.1 or SEVCU117_RS00280)

2. adenylosuccinate lyase (ADSL2r), EC 4.3.2.2
   (S)-2-[5-Amino-1-(5-phospho-D-ribosyl)imidazole-4-carboxamido]succinate ⇌ 5-Amino-1-(5-Phospho-D-ribosyl)imidazole-4-carboxamide + Fumarate  (cytosol)
   Genes: (SEVCU117_RS00280 or WP_002440416.1) or (WP_002440416.1 or SEVCU117_RS00280)

3. Phosphoribosylaminoimidazolecarboxamide Formyltransferase (AICART), EC 2.1.2.3
   10-Formyltetrahydrofolate + 5-Amino-1-(5-Phospho-D-ribosyl)imidazole-4-carboxamide ⇌ 5-Formamido-1-(5-phospho-D-ribosyl)imidazole-4-carboxamide + 5,6,7,8-Tetrahydrofolate  (cytosol)
   Genes: 904335.3.475_12.peg

4. IMP Cyclohydrolase (IMPC), EC 2.1.2.3, 3.5.4.10
   H2O + IMP ⇌ 5-Formamido-1-(5-phospho-D-ribosyl)imidazole-4-carboxamide  (cytosol)
   Genes: 904335.3.475_12.peg

5. Glutamine Phosphoribosyldiphosphate Amidotransferase (GLUPRT), EC 2.4.2.14
   L-glutamine + H2O + 5-Phospho-alpha-D-ribose 1-diphosphate → L-glutamate + Diphosphate + 5-Phospho-beta-D-ribosylamine  (cytosol)
   Genes: 904335.3.478.peg

6. phosphoribosylglycinamide synthetase (PRAGS), EC 6.3.4.13
   ATP + Glycine + 5-Phospho-beta-D-ribosylamine → ADP + N1-(5-Phospho-D-ribosyl)glycinamide + H+ + phosphate  (cytosol)
   Genes: 904335.3.474.peg

7. phosphoribosylglycinamide formyltransferase, irreversible (GARFTi), EC 2.1.2.2
   10-Formyltetrahydrofolate + N1-(5-Phospho-D-ribosyl)glycinamide → N2-Formyl-N1-(5-phospho-D-ribosyl)glycinamide + H+ + 5,6,7,8-Tetrahydrofolate  (cytosol)
   Genes: 904335.3.476_3.peg

8. Phosphoribosylformylglycinamidine Synthase (PRFGS), EC 6.3.5.3
   ATP + N2-Formyl-N1-(5-phospho-D-ribosyl)glycinamide + L-glutamine + H2O → ADP + 2-(Formamido)-N1-(5-phospho-D-ribosyl)acetamidine + L-glutamate + H+ + phosphate  (cytosol)
   Genes: 904335.3.479_5.peg or 904335.3.480_6.peg or 904335.3.481_7.peg

9. phosphoribosylaminoimidazole synthase (PRAIS), EC 6.3.3.1
   ATP + 2-(Formamido)-N1-(5-phospho-D-ribosyl)acetamidine → ADP + 5-amino-1-(5-phospho-D-ribosyl)imidazole + 2 H+ + phosphate  (cytosol)
   Genes: 904335.3.477_8.peg

10. Phosphoribosylaminoimidazole carboxylase (AIRC4), EC 4.1.1.21
   5-amino-1-(5-phospho-D-ribosyl)imidazole + ATP + Bicarbonate → 5-amino-1-(5-phospho-D-ribosyl)imidazole-4-carboxylate + ADP + H+ + phosphate  (cytosol)
   Genes: 904335.3.483_15.peg

11. phosphoribosylaminoimidazolesuccinocarboxamide synthase (PRASCSi), EC 6.3.2.6
   5-amino-1-(5-phospho-D-ribosyl)imidazole-4-carboxylate + L-aspartate + ATP → (S)-2-[5-Amino-1-(5-phospho-D-ribosyl)imidazole-4-carboxamido]succinate + ADP + H+ + phosphate  (cytosol)
   Genes: 904335.3.482_10.peg